Transport in Campylobacter jejuni subsp. jejuni 00-2538
Subsystem of 1380768.3 (emmamglass/Bacterial_Pathogens_GENRE_Database), a genome-scale metabolic model of Campylobacter jejuni subsp. jejuni 00-2538. It holds 41 reactions.
The model file names no subsystems; reactions are grouped by the subsystem or pathway that their identifiers have in BiGG, VMH, KEGG or MetaCyc, so a group may be only a fragment of its pathway.

1. Nitrite Transport In Via Proton Symport, Reversible
   Nitrite [extracellular] + H+ [extracellular] ⇌ H+ [cytosol] + Nitrite [cytosol]

2. Light_rxn_1
   2 NADPH [cytosol] + O2 [cytosol] + 14 H+ [cytosol] → 2 H2O [extracellular] + 2 NADP [cytosol] + 12 H+ [extracellular]

3. Co(III) Reductase: S. oneidensis
   2 Co3+ [extracellular] + mql7 [extracellular] ⇌ Menaquinone 7 [cytosol] + 2 H+ [cytosol] + 2 Co2+ [cytosol]

4. cobalt (Co+2) transport out via proton antiport (periplasm)
   H+ [extracellular] + Co2+ [extracellular] ⇌ H+ [cytosol] + Co2+ [cytosol]

5. Nitrite Reductase, EC 1.7.2.2
   H+ [extracellular] + Nitrite [extracellular] + 3 mql7 [extracellular] ⇌ 2 H2O [cytosol] + NH3 [cytosol] + 3 Menaquinone 7 [cytosol]

6. -
   CoproporphyrinogenIII [extracellular] ⇌ CoproporphyrinogenIII [cytosol]

7. ADP:ATP exchange
   Phosphate [extracellular] ⇌ ATP [cytosol] + ADP [cytosol] + Phosphate [cytosol]

8. manganese transport in via proton symport, EC 2.A.55.-.-
   Mn2+ [extracellular] + H+ [extracellular] ⇌ Mn2+ [cytosol] + H+ [cytosol]

9. magnesium (Mg+2) transport in/out via proton antiport (periplasm)
   Mg [extracellular] + 2 H+ [extracellular] ⇌ 2 H+ [cytosol] + Mg [cytosol]

10. phosphatidylethanolamine mitochondrial transport, yeast-specific
   Phosphatidylethanolamine [extracellular] ⇌ Phosphatidylethanolamine [cytosol]

11. Light_rxn_2
   3 ADP [cytosol] + 3 Phosphate [extracellular] + 14 H+ [extracellular] ⇌ 3 H2O [cytosol] + 3 ATP [cytosol] + 11 H+ [cytosol]

12. Nadh Transport, Glyoxysome
   H+ [extracellular] ⇌ NADH [cytosol] + H+ [cytosol]

13. Thiamine Diphosphate Transport (Plastidial Membrane)
   TPP [extracellular] ⇌ TPP [cytosol]

14. electrogenic potassium:proton antiport
   2 H+ [extracellular] + K+ [extracellular] ⇌ 2 H+ [cytosol] + K+ [cytosol]

15. Chloride/Proton Antiport
   2 Cl- [extracellular] + H+ [extracellular] ⇌ H+ [cytosol] + 2 Cl- [cytosol]

16. calcium (Ca+2) transport via diffusion (extracellular to periplasm)
   Ca2+ [extracellular] ⇌ Ca2+ [cytosol]

17. glycerophoglycerol transport via diffusion (extracellular to periplasm)
   Glycerophosphoglycerol [extracellular] ⇌ Glycerophosphoglycerol [cytosol]

18. Cotransport of L-histidine and H+
   2 H+ [extracellular] + 2 L-Histidine [extracellular] ⇌ 2 H+ [cytosol] + 2 L-Histidine [cytosol]

19. Transport of dethiobiotin, mitochondrial
   Dethiobiotin [extracellular] ⇌ Dethiobiotin [cytosol]

20. rxn11081
   Cytidine [cytosol] → Cystine [extracellular] + H+ [extracellular]

21. L-cystine:proton symport
   Cystine [extracellular] + H+ [extracellular] ⇌ H+ [cytosol] + Cystine [cytosol]

22. L-Lysine Transport Out Via Proton Antiport Reversible
   L-Lysine [extracellular] + H+ [extracellular] ⇌ L-Lysine [cytosol] + H+ [cytosol]

23. Trans-Rxnbwi-115637.Ce.Maizeexp.Thr_Thr
   H+ [extracellular] + L-Threonine [extracellular] ⇌ H+ [cytosol] + L-Threonine [cytosol]

24. Trans-Rxnbwi-115637.Ce.Maizeexp.Ile_Ile
   H+ [extracellular] + L-Isoleucine [extracellular] ⇌ H+ [cytosol] + L-Isoleucine [cytosol]

25. Cotransport of L-alanine and H+
   2 L-Alanine [extracellular] + 2 H+ [extracellular] ⇌ 2 L-Alanine [cytosol] + 2 H+ [cytosol]

26. Cotransport of L-methionine and H+
   2 L-Methionine [extracellular] + 2 H+ [extracellular] ⇌ 2 L-Methionine [cytosol] + 2 H+ [cytosol]

27. Nonpolar-Amino-Acid-Transporting Atpase, EC 3.6.3.22
   H2O [extracellular] + ATP [cytosol] + L-Tryptophan [extracellular] → ADP [cytosol] + Phosphate [cytosol] + L-Tryptophan [cytosol] + H+ [cytosol]

28. Trans-Rxnavi-26568.Ce
   O2 [extracellular] ⇌ O2 [cytosol]

29. Cotransport of L-phenylalanine and H+
   2 L-Phenylalanine [extracellular] + 2 H+ [extracellular] ⇌ 2 L-Phenylalanine [cytosol] + 2 H+ [cytosol]

30. Cotransport of L-cysteine and H+
   2 H+ [extracellular] + 2 L-Cysteine [extracellular] ⇌ 2 H+ [cytosol] + 2 L-Cysteine [cytosol]

31. Cotransport of L-glycine and H+
   2 Glycine [extracellular] + 2 H+ [extracellular] ⇌ 2 Glycine [cytosol] + 2 H+ [cytosol]

32. aspartate-glutamate peroxisomal shuttle
   L-Glutamate [extracellular] + L-Aspartate [extracellular] ⇌ L-Glutamate [cytosol] + L-Aspartate [cytosol]

33. Cotransport of L-leucine and H+
   2 H+ [extracellular] + 2 L-Leucine [extracellular] ⇌ 2 H+ [cytosol] + 2 L-Leucine [cytosol]

34. Trans-Rxnbwi-115637.Ce.Maizeexp.Tyr_Tyr, EC 2.A.3.1.-
   L-Tyrosine [extracellular] + H+ [extracellular] ⇌ H+ [cytosol] + L-Tyrosine [cytosol]

35. Ferric Iron Updtake (Oxidizing), Plasma Membrane
   O2 [extracellular] + 4 H+ [extracellular] + 4 Fe2+ [extracellular] ⇌ 2 H2O [cytosol] + 4 fe3 [cytosol]

36. Trans-Rxnbwi-115362.Ce.Maizeexp.Asn_Asn
   L-Asparagine [extracellular] ⇌ L-Asparagine [cytosol]

37. Cotransport of L-serine and H+
   2 L-Serine [extracellular] + 2 H+ [extracellular] ⇌ 2 L-Serine [cytosol] + 2 H+ [cytosol]

38. sodium independent glutamine/arginine exchange
   L-Arginine [extracellular] + L-Glutamine [extracellular] ⇌ L-Arginine [cytosol] + L-Glutamine [cytosol]

39. Na+/Proline-L Symporter
   L-Proline [extracellular] + Na+ [extracellular] ⇌ L-Proline [cytosol] + Na+ [cytosol]

40. D-Glucose Transport Via Pep:Pyr Pts
   D-Glucose [extracellular] + Phosphoenolpyruvate [cytosol] → Pyruvate [cytosol] + D-glucose-6-phosphate [cytosol]

41. Trans-Rxnbwi-115637.Ce.Maizeexp.Val_Val
   H+ [extracellular] + L-Valine [extracellular] ⇌ H+ [cytosol] + L-Valine [cytosol]